# Cardiolipin Biosynthesis CL(18:0/22:6(4Z,7Z,10Z,13Z,16Z,19Z)/14:0/22:5(4Z,7Z,10Z,13Z,16Z)) (SMP0651515)

Organism: Rattus norvegicus
Category: Metabolite Pathway / Metabolic

## Description
Cardiolipin (CL) is an important component of the inner mitochondrial membrane where it constitutes about 20% of the total lipid composition. It is essential for the optimal function of numerous enzymes that are involved in mitochondrial energy metabolism (Wikipedia). Cardiolipin biosynthesis occurs mainly in the mitochondria, but there also exists an alternative synthesis route for CDP-diacylglycerol that takes place in the endoplasmic reticulum. This second route may supplement this pathway. All membrane-localized enzymes are coloured dark green in the image. First, dihydroxyacetone phosphate (or glycerone phosphate) from glycolysis is used by the cytosolic enzyme glycerol-3-phosphate dehydrogenase [NAD(+)] to synthesize sn-glycerol 3-phosphate. Second, the mitochondrial outer membrane enzyme glycerol-3-phosphate acyltransferase esterifies an acyl-group to the sn-1 position of sn-glycerol 3-phosphate to form 1-acyl-sn-glycerol 3-phosphate (lysophosphatidic acid or LPA). Third, the enzyme 1-acyl-sn-glycerol-3-phosphate acyltransferase converts LPA into phosphatidic acid (PA or 1,2-diacyl-sn-glycerol 3-phosphate) by esterifying an acyl-group to the sn-2 position of the glycerol backbone. PA is then transferred to the inner mitochondrial membrane to continue cardiolipin synthesis. Fourth, magnesium-dependent phosphatidate cytidylyltransferase catalyzes the conversion of PA into CDP-diacylglycerol. Fifth, CDP-diacylglycerol--glycerol-3-phosphate 3-phosphatidyltransferase synthesizes phosphatidylglycerophosphate (PGP). Sixth, phosphatidylglycerophosphatase and protein-tyrosine phosphatase dephosphorylates PGP to form phosphatidylglycerol (PG). Last, cardiolipin synthase catalyzes the synthesis of cardiolipin by transferring a phosphatidyl group from a second CDP-diacylglycerol to PG. It requires a divalent metal cation cofactor.

## References
PMID 15057822, PMID 22673903, PMID 15489334, PMID 15632090